Fructose and mannose metabolism in Cutibacterium acnes 6609
Subsystem of AGORA2 Cutibacterium acnes 6609, a genome-scale metabolic model of Cutibacterium acnes 6609, version 2.01. It holds 21 reactions and 41 genes.

1. ATP:D-allose 6-phosphotransferase
   D-Allose + ATP ⇌ ADP + D-Allose 6-phosphate + H+  (cytosol)
   Genes: WP_041445586.1

2. D-Fructose 2-phosphate phosphatase
   beta-D-Fructose 2-phosphate + H2O ⇌ D-Fructose + H+ + phosphate  (cytosol)
   Genes: WP_032496525.1

3. D-Glucose:D-fructose oxidoreductase
   D-Fructose + D-glucose ⇌ Gluconolactone + D-glucitol  (cytosol)
   Genes: TIB1ST10_RS12175

4. D-Sorbitol Dehydrogenase (D-Fructose Producing), EC 1.1.1.14, 1.1.1.15
   NAD+ + D-glucitol → D-Fructose + H+ + NADH  (cytosol)
   Genes: TIB1ST10_RS04640

5. Hexokinase (D-Fructose:ATP), EC 2.7.1.1, 2.7.1.4
   ATP + D-Fructose → ADP + D-Fructose 6-phosphate + H+  (cytosol)
   Genes: TIB1ST10_RS13195

6. ADP:D-fructose-6-phosphate 1-phosphotransferase
   ADP + D-Fructose 6-phosphate ⇌ AMP + D-Fructose 1,6-bisphosphate + H+  (cytosol)
   Genes: TIB1ST10_RS06115 or WP_002515739.1 or WP_002516803.1 or TIB1ST10_RS00090

7. Mannose-6-Phosphate Isomerase, EC 5.3.1.8
   D-Mannose 6-phosphate ⇌ D-Fructose 6-phosphate  (cytosol)
   Genes: (TIB1ST10_RS00045 or TIB1ST10_RS02285) or (WP_002517436.1 or WP_002515893.1)

8. Ketohexokinase, EC 2.7.1.3
   ATP + D-Fructose → ADP + D-Fructose 1-phosphate + H+  (cytosol)
   Genes: TIB1ST10_RS09100

9. D-Fructose 1-Phosphate D-Glyceraldehyde-3-Phosphate-Lyase, EC 4.1.2.13
   D-Fructose 1-phosphate ⇌ Dihydroxyacetone phosphate + D-Glyceraldehyde  (cytosol)
   Genes: TIB1ST10_RS10135

10. Triokinase, EC 2.7.1.28
   ATP + D-Glyceraldehyde → ADP + Glyceraldehyde 3-phosphate + H+  (cytosol)
   Genes: TIB1ST10_RS00210 or WP_073842130.1 or TIB1ST10_RS01250 or TIB1ST10_RS05510 or TIB1ST10_RS06235 or TIB1ST10_RS06585 or TIB1ST10_RS12600 or TIB1ST10_RS05550 or TIB1ST10_RS11635 or TIB1ST10_RS11295 or TIB1ST10_RS12185

11. xylose isomerase, EC 5.3.1.5
   D-glucose ⇌ D-Fructose  (cytosol)
   Genes: TIB1ST10_RS10745 or WP_002530768.1

12. ATP:erythritol 4-phosphotransferase
   ATP + Erythritol ⇌ ADP + D-Erythritol 4-phosphate  (cytosol)
   Genes: WP_002515920.1 or TIB1ST10_RS11660

13. Fructose-2, 6-Bisphosphate 2-Phosphatase, EC 3.1.3.46
   beta-D-fructofuranose 2,6-bisphosphate(4-) + H2O → D-Fructose 6-phosphate + phosphate  (cytosol)
   Genes: TIB1ST10_RS13085

14. L-fucose isomerase, EC 5.3.1.25
   L-fucose ⇌ L-fuculose  (cytosol)
   Genes: TIB1ST10_RS03140 or TIB1ST10_RS03135

15. Fucokinase, EC 2.7.1.52
   ATP + L-fucose → ADP + L-Fucose 1-phosphate + H+  (cytosol)
   Genes: WP_002517521.1 or TIB1ST10_RS00730

16. mannose-1-phosphate guanylyltransferase, EC 2.7.7.13
   GTP + H+ + D-Mannose 1-phosphate → GDP-alpha-D-mannose(2-) + Diphosphate  (cytosol)
   Genes: (WP_002514695.1 or TIB1ST10_RS08605) or (WP_002514695.1 or TIB1ST10_RS08605)

17. Mannose-1-Phosphate Guanylyltransferase (GDP), EC 2.7.7.22
   GDP + H+ + D-Mannose 1-phosphate → GDP-alpha-D-mannose(2-) + phosphate  (cytosol)

18. mannitol:NAD+ 1-oxidoreductase
   D-Mannitol + NAD+ ⇌ H+ + D-Mannose + NADH  (cytosol)
   Genes: WP_002530880.1

19. Hexokinase (D-Mannose:ATP), EC 2.7.1.1, 2.7.1.7
   ATP + D-Mannose → ADP + H+ + D-Mannose 6-phosphate  (cytosol)

20. Phosphomannomutase, irreversible
   D-Mannose 1-phosphate → D-Mannose 6-phosphate  (cytosol)
   Genes: WP_002531243.1

21. salicylaldehyde:NAD+ oxidoreductase
   H2O + NAD+ + Salicylaldehyde ⇌ 2 H+ + NADH + Salicylic acid, o-Hydroxybenzoic acid  (cytosol)
   Genes: TIB1ST10_RS01635 or WP_011183651.1

Genes: WP_041445586.1, TIB1ST10_RS06115, WP_002515739.1, WP_002516803.1, TIB1ST10_RS00090, WP_032496525.1, TIB1ST10_RS12175, WP_002515920.1, TIB1ST10_RS11660, TIB1ST10_RS10135, TIB1ST10_RS13085, TIB1ST10_RS03140, TIB1ST10_RS03135, WP_002517521.1, TIB1ST10_RS00730, TIB1ST10_RS13195, TIB1ST10_RS09100, WP_002514695.1, TIB1ST10_RS08605, TIB1ST10_RS00045, TIB1ST10_RS02285, WP_002517436.1, WP_002515893.1, WP_002530880.1, WP_002531243.1, TIB1ST10_RS04640, TIB1ST10_RS01635, WP_011183651.1, TIB1ST10_RS00210, WP_073842130.1, TIB1ST10_RS01250, TIB1ST10_RS05510, TIB1ST10_RS06235, TIB1ST10_RS06585, TIB1ST10_RS12600, TIB1ST10_RS05550, TIB1ST10_RS11635, TIB1ST10_RS11295, TIB1ST10_RS12185, TIB1ST10_RS10745, WP_002530768.1